Lipopolysaccharide biosynthesis in Salmonella enterica subsp enterica serovar Typhi str Ty2
Subsystem of AGORA2 Salmonella enterica subsp enterica serovar Typhi str Ty2, a genome-scale metabolic model of Salmonella enterica subsp enterica serovar Typhi str Ty2, version 2.01. It holds 30 reactions and 33 genes.

- D-Arabinose 5-phosphate + H2O + Phosphoenolpyruvate ⇌ 3-Deoxy-D-manno-octulosonate 8-phosphate + phosphate in the cytosol. 3-deoxy-D-manno-octulosonic-acid 8-phosphate synthease, reversible (EC 2.5.1.55), encoded by T_RS05645.
- H2O + 3-Deoxy-D-manno-octulosonate 8-phosphate → 3-Deoxy-D-manno-2-octulosonate + phosphate in the cytosol. 3-deoxy-manno-octulosonate-8-phosphatase (EC 3.1.3.45), encoded by T_RS16395.
- CTP + 3-Deoxy-D-manno-2-octulosonate → CMP-3-deoxy-D-manno-octulosonate + Diphosphate in the cytosol. 3-deoxy-manno-octulosonate cytidylyltransferase (EC 2.7.7.38), encoded by (WP_000011583.1 or T_RS09910) or (T_RS01120 or WP_000922422.1).
- CMP-3-deoxy-D-manno-octulosonate + KDO-lipid IV(A) ⇌ CMP + H+ + KDO(2)-lipid IV(A) in the cytosol. 3-deoxy-D-manno-octulosonic acid transferase (EC 2.4.99.13), no gene assigned.
- Dodecanoyl-ACP (n-C12:0ACP) + KDO(2)-lipid IV(A) → acyl carrier protein + KDO(2)-lipid IV(A) with laurate in the cytosol. Endotoxin Synthesis (lauroyl transferase) (EC 2.3.1.-), encoded by T_RS08980 or T_RS05040 or WP_000163974.1 or T_RS02320.
- KDO(2)-lipid IV(A) with laurate + Myristoyl-ACP (n-C14:0ACP) → acyl carrier protein + KDO(2)-lipid (A) in the cytosol. Endotoxin Synthesis (myristoyl transferase) (EC 2.3.1.-), encoded by WP_000448401.1.
- ADP-L-glycero-D-manno-heptose + KDO(2)-lipid (A) → ADP + H+ + heptosyl-kdo2-lipidA in the cytosol. heptosyltransferase I (LPS core synthesis) (EC 2.4.1.-), encoded by T_RS19365.
- ADP-L-glycero-D-manno-heptose + heptosyl-kdo2-lipidA → ADP + H+ + heptosyl-heptosyl-kdo2-lipidA in the cytosol. heptosyltransferase II (LPS core synthesis) (EC 2.4.1.-), encoded by T_RS19370.
- ATP + heptosyl-heptosyl-kdo2-lipidA → ADP + H+ + phospho-heptosyl-heptosyl-kdo2-lipidA in the cytosol. LPS heptose kinase I (LPS core synthesis) (EC 2.7.1.166), encoded by T_RS19315.
- ADP-L-glycero-D-manno-heptose + phospho-heptosyl-heptosyl-kdo2-lipidA → ADP + H+ + heptosyl-phospho-heptosyl-heptosyl-kdo2-lipidA in the cytosol. heptosyltransferase III (LPS core synthesis) (EC 2.4.1.-), encoded by T_RS19305.
- ATP + heptosyl-phospho-heptosyl-heptosyl-kdo2-lipidA → ADP + H+ + phospho-heptosyl-phospho-heptosyl-heptosyl-kdo2-lipidA in the cytosol. LPS heptose kinase II (LPS core synthesis) (EC 2.7.1.167), encoded by T_RS19345.
- CMP-3-deoxy-D-manno-octulosonate + phospho-heptosyl-phospho-heptosyl-heptosyl-kdo2-lipidA → CMP + H+ + kdo-phospho-heptosyl-phospho-heptosyl-heptosyl-kdo2-lipidA in the cytosol. 3-deoxy-D-manno-octulosonic acid transferase III (LPS core biosynthesis) (EC 2.4.99.12), encoded by T_RS19350.
- dTDP-L-rhamnose + kdo-phospho-heptosyl-phospho-heptosyl-heptosyl-kdo2-lipidA → dTDP + H+ + inner core oligosaccharide lipid A (E coli) in the cytosol. rhamnosyltransferase I (LPS core biosynthesis) (EC 2.4.1.-), no gene assigned.
- inner core oligosaccharide lipid A (E coli) + UDPglucose → glucosyl-inner core oligosaccharide lipid A + H+ + UDP in the cytosol. glucosyltransferase I (LPS core synthesis) (EC 2.4.1.-), encoded by T_RS19310.
- glucosyl-inner core oligosaccharide lipid A + UDPglucose → galactosyl-glucosyl-inner core oligosaccharide lipid A + H+ + UDP in the cytosol. galactosyltransferase I (LPS core synthesis) (EC 2.4.1.-), encoded by T_RS19330.
- galactosyl-glucosyl-inner core oligosaccharide lipid A + UDPglucose → glucosyl-galactosyl-glucosyl-inner core oligosaccharide lipid A + H+ + UDP in the cytosol. glucosyltransferase II (LPS core synthesis) (EC 2.4.1.-), no gene assigned.
- glucosyl-galactosyl-glucosyl-inner core oligosaccharide lipid A + UDPglucose → glucosyl-glucosyl-galactosyl-glucosyl-inner core oligosaccharide lipid A + H+ + UDP in the cytosol. glucosyltransferase III (LPS core synthesis) (EC 2.4.1.-), no gene assigned.
- ADP-L-glycero-D-manno-heptose + glucosyl-glucosyl-galactosyl-glucosyl-inner core oligosaccharide lipid A → ADP + core oligosaccharide lipid A + H+ in the cytosol. heptosyltransferase IV (LPS core synthesis) (EC 2.4.1.56), encoded by T_RS19355.
- CMP-3-deoxy-D-manno-octulosonate + 2,3,23-Tetrakis(beta-hydroxymyristoyl)-D-glucosaminyl-1,6-beta-D-glucosamine 1,4-bisphosphate → CMP + H+ + KDO-lipid IV(A) in the cytosol. 3-deoxy-D-manno-octulosonic acid transferase (EC 2.4.99.12), no gene assigned.
- Sedoheptulose 7-phosphate ⇌ D-Glycero-D-manno-heptose 7-phosphate in the cytosol. sedoheptulose 7-phosphate isomerase (reversible) (EC 5.3.1.-), no gene assigned.
- ATP + D-Glycero-D-manno-heptose 7-phosphate → ADP + D-Glycero-D-manno-heptose 1,7-bisphosphate + H+ in the cytosol. D-glycero-D-manno-heptose 7-phosphate kinase (EC 2.7.1.167, 2.7.7.70), no gene assigned.
- D-Glycero-D-manno-heptose 1,7-bisphosphate + H2O → D-Glycero-D-manno-heptose 1-phosphate + phosphate in the cytosol. D-glycero-D-manno-heptose 1,7-bisphosphate phosphatase (EC 3.1.3.82, 3.1.3.83), encoded by T_RS01260 or WP_000840119.1.
- ATP + D-Glycero-D-manno-heptose 1-phosphate + H+ → ADP-D-glycero-D-manno-heptose + Diphosphate in the cytosol. D-glycero-D-manno-hepose 1-phosphate adenyltransferase (EC 2.7.1.167, 2.7.7.70), no gene assigned.
- ADP-D-glycero-D-manno-heptose → ADP-L-glycero-D-manno-heptose in the cytosol. ADP-D-glycero-D-manno-heptose epimerase (EC 5.1.3.20), encoded by T_RS19375 or WP_000525766.1.
- dTDP-4-dehydro-6-deoxy-L-mannose(2-) + H+ + NADPH ⇌ dTDP-L-rhamnose + NADP+ in the cytosol. dTDP-4-dehydrorhamnose reductase, reversible (EC 1.1.1.133), encoded by T_RS03910 or T_RS03910.
- H2O + UDP-3-O-(3-hydroxytetradecanoyl)-N-acetylglucosamine → Acetate + UDP-3-O-(3-hydroxytetradecanoyl)-D-glucosamine in the cytosol. UDP-3-O-acetylglucosamine deacetylase (EC 3.5.1.108), encoded by T_RS00695 or WP_000595474.1.
- (R)-3-Hydroxytetradecanoyl-[acyl-carrier protein] + UDP-3-O-(3-hydroxytetradecanoyl)-D-glucosamine → acyl carrier protein + H+ + UDP-2,3-bis(3-hydroxytetradecanoyl)glucosamine in the cytosol. UDP-3-O-(3-hydroxymyristoyl)glucosamine acyltransferase (EC 2.3.1.191), encoded by T_RS01140.
- 2,3-Bis(3-hydroxytetradecanoyl)-beta-D-glucosaminyl 1-phosphate + UDP-2,3-bis(3-hydroxytetradecanoyl)glucosamine → H+ + Lipid A Disaccharide + UDP in the cytosol. Lipid A disaccaride synthase (EC 2.4.1.182), encoded by WP_000741216.1 or T_RS01155.
- ATP + Lipid A Disaccharide → ADP + H+ + 2,3,23-Tetrakis(beta-hydroxymyristoyl)-D-glucosaminyl-1,6-beta-D-glucosamine 1,4-bisphosphate in the cytosol. Tetraacyldisaccharide 4kinase (EC 2.7.1.130), encoded by T_RS09925 or WP_000561698.1.
- H2O + UDP-2,3-bis(3-hydroxytetradecanoyl)glucosamine → 2 H+ + 2,3-Bis(3-hydroxytetradecanoyl)-beta-D-glucosaminyl 1-phosphate + UMP in the cytosol. UDP-sugar hydrolase (EC 3.6.1.45), encoded by T_RS11830.